Path2Models BMID000000141029: Styrene degradation
Organism: Burkholderia pseudomallei (strain 1710b)
9 reactions and 21 genes.
The model assigns no subsystems; reactions are grouped by the KEGG pathway of their KEGG reaction, so a group may be only a fragment of its pathway. Arrows are two-way because the pipeline did not curate directions.

1. Homogentisate:oxygen 1,2-oxidoreductase (decyclizing), EC 1.13.11.5
   H(+) + 4-maleylacetoacetate <-> homogentisate + dioxygen  (intracellular)
   Genes: BURPS1710b_3228 or MetaCyc_GBYB_3228_MONOMER

2. Phenylacetaldehyde:NAD+ oxidoreductase, EC 1.2.1.39, 1.2.1.5
   H2O + phenylacetaldehyde + NAD(+) <-> 2 H(+) + NADH(2-) + phenylacetate  (intracellular)
   Genes: BURPS1710b_0272 or BURPS1710b_A2466 or MetaCyc_GBYB_6264_MONOMER or MetaCyc_GBYB_272_MONOMER

3. 2-phenylacetamide amidohydrolase, EC 3.5.1.4
   H(+) + H2O + 2-phenylacetamide <-> H(+) + NH4(+) + phenylacetate  (intracellular)
   Genes: BURPS1710b_1403 or BURPS1710b_A1454 or BURPS1710b_A2509

4. phenylacetonitrile aminohydrolase, EC 3.5.5.1
   2 H2O + phenylacetonitrile <-> NH4(+) + phenylacetate  (intracellular)
   Genes: BURPS1710b_3333

5. R05551, EC 3.5.1.4, 3.5.1.49
   H2O + acrylamide <-> acrylate + NH4(+)  (intracellular)
   Genes: BURPS1710b_1403 or BURPS1710b_A1454 or BURPS1710b_A2509 or MetaCyc_GBYB_5252_MONOMER or MetaCyc_GBYB_6307_MONOMER or MetaCyc_GBYB_1403_MONOMER or MetaCyc_GBYB_3019_MONOMER

6. Acrylonitrile aminohydrolase, EC 3.5.5.1, 3.5.5.5, 3.5.5.7
   H(+) + 2 H2O + acrylonitrile <-> H(+) + acrylate + NH4(+)  (intracellular)

7. acrylamide hydro-lyase, EC 4.2.1.66, 4.2.1.84
   H2O + acrylonitrile <-> acrylamide  (intracellular)

8. 4-Maleylacetoacetate cis-trans-isomerase, EC 5.2.1.2
   4-maleylacetoacetate <-> 4-fumarylacetoacetate(2-)  (intracellular)
   Genes: MetaCyc_GBYB_744_MONOMER

9. 4-fumarylacetoacetate fumarylhydrolase, EC 3.7.1.2
   H2O + 4-fumarylacetoacetate(2-) <-> H(+) + acetoacetate + fumarate(2-)  (intracellular)
   Genes: BURPS1710b_0602 or BURPS1710b_3227 or MetaCyc_GBYB_5029_MONOMER or MetaCyc_GBYB_6175_MONOMER or MetaCyc_GBYB_602_MONOMER or MetaCyc_GBYB_3227_MONOMER